Tyrosine metabolism in Salmonella enterica subsp enterica serovar Enteritidis str CVM 81 2490
Subsystem of AGORA2 Salmonella enterica subsp enterica serovar Enteritidis str CVM 81 2490, a genome-scale metabolic model of Salmonella enterica subsp enterica serovar Enteritidis str CVM 81 2490, version 2.01. It holds 14 reactions and 17 genes.

- 3-Hydroxyphenylacetate + H+ + NADH + O2 => (3,4-dihydroxyphenyl)acetate + H2O + NAD+ in the cytosol. 3-Hydroxyphenylacetate,NADH:oxygen oxidoreductase (3-hydroxylating) (EC 1.14.13.3), encoded by SEEE2490_RS35455. MetaNetX MNXR15304.
- (3,4-dihydroxyphenyl)acetate + O2 => 5-Carboxymethyl-2-hydroxymuconate semialdehyde + H+ in the cytosol. 3,4-dihydroxyphenylacetate 2,3-dioxygenase (EC 1.13.11.15), encoded by SEEE2490_RS35475. MetaNetX MNXR56777.
- 5-Carboxymethyl-2-hydroxymuconate semialdehyde + H2O + NAD+ => 5-Carboxymethyl-2-hydroxymuconate + 2 H+ + NADH in the cytosol. 4 carboxy 2 hydroxymuconate 6 semialdehyde dehydrogenase (EC 1.1.1.312), encoded by SEEE2490_RS35470. MetaNetX MNXR56603.
- 5-Carboxymethyl-2-hydroxymuconate <=> 5-Carboxy-2-oxohept-3-enedioate in the cytosol. 5 carboxymethyl 2 hydroxymuconate delta isomerase (EC 5.3.3.10), encoded by SEEE2490_RS35480. MetaNetX MNXR81415.
- 5-Carboxy-2-oxohept-3-enedioate + H+ => 2-Hydroxyhepta-2-4-dienedioate + CO2 in the cytosol. 5 carboxy 2 oxohept 3 enedioate decarboxylation (EC 4.1.1.68), encoded by SEEE2490_RS35465. MetaNetX MNXR85217.
- 2-Hydroxyhepta-2-4-dienedioate <=> 2-Oxohept-3-ene-1,7-dioate in the cytosol. 2-hydroxyhepta-2,4-diene-1,7-dioate isomerase (EC 4.1.1.68), encoded by SEEE2490_RS35465. MetaNetX MNXR85184.
- 2-Oxohept-3-ene-1,7-dioate + H2O => 2,4-Dihydroxyhept-2-enedioate in the cytosol. 2-oxo-hept-3-ene-1,7-dioate hydratase (EC 4.2.1.-), encoded by SEEE2490_RS35485. MetaNetX MNXR83522.
- 2,4-Dihydroxyhept-2-enedioate => Pyruvate + Succinic semialdehyde in the cytosol. 2,4-dihydroxyhept-2-ene-1,7-dioic acid aldolase (EC 4.1.2.52), encoded by SEEE2490_RS35490. MetaNetX MNXR59271.
- 4-hydroxyphenylacetate + H+ + NADH + O2 => (3,4-dihydroxyphenyl)acetate + H2O + NAD+ in the cytosol. 4-hydroxyphenylacetate,nadh[c]:oxygen oxidoreductase (3-hydroxylating) (EC 1.14.13.3), encoded by SEEE2490_RS35455. MetaNetX MNXR72011.
- L-Arogenate + NAD+ <=> CO2 + NADH + L-tyrosine in the cytosol. Arogenate dehydrogenase (NAD+) (EC 1.3.1.43), encoded by 925131.3.4026_10_23.peg. MetaNetX MNXR7251.
- S-Adenosyl-L-methionine + NADPH + L-tyrosine <=> 5-Deoxyadenosine + H+ + Iminoglycine + L-methionine + NADP+ + p-Cresol in the cytosol. 2-iminoacetate synthase, encoded by 925131.3.481.peg.
- 2-Oxoglutarate + L-tyrosine <=> 3-(4-hydroxyphenyl)pyruvate + L-glutamate in the cytosol. Tyrosine Transaminase (EC 2.6.1.1, 2.6.1.5, 2.6.1.57, 2.6.1.9), encoded by 925131.3.1117_16.peg or 925131.3.2379_21.peg or 925131.3.3197_20.peg or 925131.3.363_21.peg or 925131.3.3919_21.peg or 925131.3.407_21.peg or 925131.3.4217_21.peg. KEGG R00734; MetaNetX MNXR105000.
- NAD+ + Prephenate => 3-(4-hydroxyphenyl)pyruvate + CO2 + NADH in the cytosol. prephenate dehydrogenase (EC 1.3.1.12), encoded by 925131.3.4026_10_23.peg. MetaNetX MNXR4402.
- NADP+ + Prephenate => 3-(4-hydroxyphenyl)pyruvate + CO2 + NADPH in the cytosol. PrephenateNADP+ oxidoreductase(decarboxylating) (EC 1.3.1.13), encoded by SEEE2490_RS42765. MetaNetX MNXR4403.